Glutathione metabolism in Streptococcus mitis NCTC 12261
Subsystem of AGORA2 Streptococcus mitis NCTC 12261, a genome-scale metabolic model of Streptococcus mitis NCTC 12261, version 2.01. It holds 3 reactions and 5 genes.

1. Alanyl Aminopeptidase (Cys-Gly) (AMPTASECG), EC 3.4.11.1, 3.4.11.2, 3.4.11.23, 3.4.13.-, 3.4.13.18
   L-cysteinylglycine + H2O => L-cysteine + Glycine  (cytosol)
   Genes: (g.510.peg.1006 or g.510.peg.1635) or g.510.peg.205
   Rhea 28786; KEGG R00899; MetaNetX MNXR95828

2. Gamma-glutamyltransferase (GGTA), EC 2.3.2.2
   L-cysteinylglycine + L-glutamate => Reduced glutathione + H2O  (cytosol)
   MetaNetX MNXR31648

3. glutathione disulfide reductase (GTHRD), EC 1.8.1.7
   2 Reduced glutathione + NADP+ <=> Oxidized glutathione + H+ + NADPH  (cytosol)
   Genes: g.510.peg.1235 or g.510.peg.1953
   MetaNetX MNXR2826